1006543.3 (emmamglass/PATHGENN): Transport
Organism: Staphylococcus aureus subsp. aureus T0131
43 reactions.
The model file names no subsystems; reactions are grouped by the subsystem or pathway that their identifiers have in BiGG, VMH, KEGG or MetaCyc, so a group may be only a fragment of its pathway.

reaction | equation | compartment | EC | gene rule | PMID
rxn05166_c: Rxnbwi-115367.Ce | Co2+ [extracellular] + H2O [extracellular] + ATP [cytosol] <=> ADP [cytosol] + Phosphate [cytosol] + H+ [cytosol] + Co2+ [cytosol] | several | - | - | -
rxn30532_c: Trithionate Reductase | Trithionate [extracellular] + Ubiquinol-8 [extracellular] <=> Sulfite [cytosol] + H2S2O3 [cytosol] + Ubiquinone-8 [cytosol] | several | - | - | -
rxn31584_c: Light_rxn_1 | 2 NADPH [cytosol] + O2 [cytosol] + 14 H+ [cytosol] => 12 H+ [extracellular] + 2 H2O [extracellular] + 2 NADP [cytosol] | several | - | - | -
rxn08293_c: deoxyadenosine transport via diffusion (extracellular to periplasm) | Deoxyadenosine [extracellular] <=> Deoxyadenosine [cytosol] | several | - | - | -
rxn09166_c: Pantothenate transport via diffusion (extracellular to periplasm) | PAN [extracellular] <=> PAN [cytosol] | several | - | - | -
rxn29122_c: TRANS-RXN0-240.cp | BIOT [extracellular] <=> BIOT [cytosol] | several | - | - | -
rxn47471_c: Cotransport of L-methionine and H+ | 2 L-Methionine [extracellular] + 2 H+ [extracellular] <=> 2 L-Methionine [cytosol] + 2 H+ [cytosol] | several | - | - | -
rxn09018_c: nitrite Reductase (Ubiquinole-8, periplasm) | Nitrite [extracellular] + H+ [extracellular] + 3 Ubiquinol-8 [extracellular] => 2 H2O [cytosol] + NH3 [cytosol] + 3 Ubiquinone-8 [cytosol] | several | - | - | -
rxn46214_c: Cotransport of L-leucine and H+ | 2 L-Leucine [extracellular] + 2 H+ [extracellular] <=> 2 H+ [cytosol] + 2 L-Leucine [cytosol] | several | - | - | -
rxn05627_c: nitrate transport in via proton symport | Nitrate [extracellular] + H+ [extracellular] <=> H+ [cytosol] + Nitrate [cytosol] | several | - | - | -
rxn40745_c: Cotransport of L-phenylalanine and H+ | 2 L-Phenylalanine [extracellular] + 2 H+ [extracellular] <=> 2 L-Phenylalanine [cytosol] + 2 H+ [cytosol] | several | - | - | -
rxn05616_c: magnesium transport in/out via permease (no H+) | Mg [extracellular] <=> Mg [cytosol] | several | 1.A.35.-.- | - | -
rxn10867_c: Nicotinamide Transport | Nicotinamide [extracellular] <=> Nicotinamide [cytosol] | several | - | - | -
rxn29888_c: Folate Transport (Plasma Membrane) | Folate [extracellular] <=> Folate [cytosol] | several | - | - | -
rxn08324_c: deoxyguanosine transport via diffusion (extracellular to periplasm) | Deoxyguanosine [extracellular] <=> Deoxyguanosine [cytosol] | several | - | - | -
rxn05222_c: tryptophan uptake | L-Tryptophan [extracellular] <=> L-Tryptophan [cytosol] | several | - | - | -
rxn30509_c: Oxaloacetate Decarboxylase (na pump) | Oxaloacetate [extracellular] + 2 Na+ [extracellular] + H+ [extracellular] <=> 2 Na+ [cytosol] + CO2 [cytosol] + Pyruvate [cytosol] | several | - | - | -
rxn13097_c: Vitamin B6 Transport (Plasma Membrane) | Pyridoxol [extracellular] <=> Pyridoxol [cytosol] | several | - | - | -
rxn47074_c: Cotransport of L-cysteine and H+ | 2 L-Cysteine [extracellular] + 2 H+ [extracellular] <=> 2 H+ [cytosol] + 2 L-Cysteine [cytosol] | several | - | - | -
rxn05645_c: Riboflavin Transport In Via Proton Symport | Riboflavin [extracellular] + H+ [extracellular] <=> H+ [cytosol] + Riboflavin [cytosol] | several | - | - | -
rxn08233_c: Chloride/Proton Antiport | 2 Cl- [extracellular] + H+ [extracellular] <=> H+ [cytosol] + 2 Cl- [cytosol] | several | - | - | -
rxn29082_c: TRANS-RXN-227.cm | Citrulline [extracellular] <=> Citrulline [cytosol] | several | - | - | -
rxn09339_c: L-tyrosine transport via diffusion (extracellular to periplasm) | L-Tyrosine [extracellular] <=> L-Tyrosine [cytosol] | several | - | - | -
rxn31585_c: Light_rxn_2 | 3 ADP [cytosol] + 3 Phosphate [extracellular] + 14 H+ [extracellular] <=> 3 H2O [cytosol] + 3 ATP [cytosol] + 11 H+ [cytosol] | several | - | - | -
rxn08947_c: manganese transport in via permease (no H+) | Mn2+ [extracellular] <=> Mn2+ [cytosol] | several | - | - | -
rxn05165_c: Nonpolar-Amino-Acid-Transporting Atpase | L-Proline [extracellular] + H2O [extracellular] + ATP [cytosol] => ADP [cytosol] + Phosphate [cytosol] + H+ [cytosol] + L-Proline [cytosol] | several | 3.6.3.22 | - | -
rxn09193_c: L-proline transport via diffusion (extracellular to periplasm) | L-Proline [extracellular] <=> L-Proline [cytosol] | several | - | - | -
rxn05549_c: Monosaccharide-Transporting Atpase | Thyminose [extracellular] + H2O [extracellular] + ATP [cytosol] => ADP [cytosol] + Phosphate [cytosol] + H+ [cytosol] + Thyminose [cytosol] | several | 3.6.3.17 | - | -
rxn09300_c: Thiamine transport via diffusion (extracellular to periplasm) | Thiamin [extracellular] <=> Thiamin [cytosol] | several | - | - | -
rxn08186_c: calcium (Ca+2) transport via diffusion (extracellular to periplasm) | Ca2+ [extracellular] <=> Ca2+ [cytosol] | several | - | - | -
rxn08317_c: deoxycytidine transport via diffusion (extracellular to periplasm) | Deoxycytidine [extracellular] <=> Deoxycytidine [cytosol] | several | - | - | -
rxn05669_c: Trans-Rxnbwi-115637.Ce.Maizeexp.Val_Val | H+ [extracellular] + L-Valine [extracellular] <=> H+ [cytosol] + L-Valine [cytosol] | several | - | - | -
rxn34491_c: Asparagine/Na+ symporter | L-Asparagine [extracellular] + Na+ [extracellular] <=> L-Asparagine [cytosol] + Na+ [cytosol] | several | - | - | -
rxn42058_c: Cotransport of L-glycine and H+ | 2 Glycine [extracellular] + 2 H+ [extracellular] <=> 2 Glycine [cytosol] + 2 H+ [cytosol] | several | - | - | -
rxn42988_c: Cotransport of L-serine and H+ | 2 L-Serine [extracellular] + 2 H+ [extracellular] <=> 2 L-Serine [cytosol] + 2 H+ [cytosol] | several | - | - | -
rxn08856_c: L-lysine transport via diffusion (extracellular to periplasm) | L-Lysine [extracellular] <=> L-Lysine [cytosol] | several | - | - | -
rxn09865_c: aspartate-glutamate peroxisomal shuttle | L-Glutamate [extracellular] + L-Aspartate [extracellular] <=> L-Glutamate [cytosol] + L-Aspartate [cytosol] | several | - | - | -
rxn47859_c: Cotransport of L-alanine and H+ | 2 L-Alanine [extracellular] + 2 H+ [extracellular] <=> 2 L-Alanine [cytosol] + 2 H+ [cytosol] | several | - | - | -
rxn44825_c: Cotransport of L-histidine and H+ | 2 H+ [extracellular] + 2 L-Histidine [extracellular] <=> 2 H+ [cytosol] + 2 L-Histidine [cytosol] | several | - | - | -
rxn05241_c: L-Isoleucine Transport In Via Sodium Symport | L-Isoleucine [extracellular] + Na+ [extracellular] <=> L-Isoleucine [cytosol] + Na+ [cytosol] | several | - | - | -
rxn27379_c: sodium independent glutamine/arginine exchange | L-Arginine [extracellular] + L-Glutamine [extracellular] <=> L-Arginine [cytosol] + L-Glutamine [cytosol] | several | - | - | -
rxn09306_c: L-threonine  via sodium symport (periplasm) | L-Threonine [extracellular] + Na+ [extracellular] <=> L-Threonine [cytosol] + Na+ [cytosol] | several | - | - | -
rxn05226_c: D-Glucose Transport Via Pep:Pyr Pts | D-Glucose [extracellular] + Phosphoenolpyruvate [cytosol] => Pyruvate [cytosol] + D-glucose-6-phosphate [cytosol] | several | - | - | -